One subsystem of Rectum.out.p_ctg.gfa.seq.fa.len.circular.fa.160 (ParkinsonLab/ChickenGIT_modeling), a genome-scale metabolic model of an organism or community that the file does not name: 3 reactions and 2 genes.

1. 2-phospho-D-glycerate hydro-lyase (phosphoenolpyruvate-forming), EC 4.2.1.11
   2-Phospho-D-glycerate ⇌ H2O + Phosphoenolpyruvate  (cytosol)
   Genes: Rectum_out_p_ctg_gfa_seq_fa_len_circular_982802_981531

2. 2-Phospho-D-glycerate 2,3-phosphomutase, EC 5.4.2.12
   2-Phospho-D-glycerate ⇌ 3-Phosphoglycerate  (cytosol)
   Genes: Rectum_out_p_ctg_gfa_seq_fa_len_circular_984407_982890

3. 3-Phospho-D-erythronate hydro-lyase, EC 4.2.1.11
   3-Phospho-D-erythronate ⇌ H2O + Phosphoenol-4-deoxy-3-tetrulosonate  (cytosol)
   Genes: Rectum_out_p_ctg_gfa_seq_fa_len_circular_982802_981531

Genes: Rectum_out_p_ctg_gfa_seq_fa_len_circular_982802_981531, Rectum_out_p_ctg_gfa_seq_fa_len_circular_984407_982890

Subsystem: formaldehyde assimilation I (serine pathway)